A KEGG organism pathway
Organism: Brucella canis HSK A52141 (Prokaryotes > Bacteria > Alphaproteobacteria > Brucella)
Genes are placed on KEGG's reference pathway by orthology. The organism may not use every step.

Interactions and regulation (reference wiring, genes placed by orthology)
Sulfate/Thiosulfate is linked to the complex of BCA52141_I1515 [cysA] + BCA52141_I1517 [cysW]/BCA52141_I3060 [cysW] + BCA52141_I1518 [cysU]/BCA52141_I3058 [cysU] + BCA52141_I3056 [cysP] (relation type not given).
Orthophosphate is linked to the complex of BCA52141_I1773 [pstB] + BCA52141_I1774 [pstA] + BCA52141_I1777 [pstC] + BCA52141_I1780 [pstS] (relation type not given).
Alkanesulfonate is linked to the complex of BCA52141_II0787 [ssuB]/BCA52141_II1272 [ssuB] + BCA52141_II0788 [ssuC]/BCA52141_II1271 [ssuC] + BCA52141_II0790 [ssuA]/BCA52141_II1273 [ssuA] (relation type not given).
4-Amino-5-hydroxymethyl-2-methylpyrimidine/N-Formyl-4-amino-5-aminomethyl-2-methylpyrimidine is linked to the complex of BCA52141_I1352 [thiX] + BCA52141_I1348 [thiY] (relation type not given).
Thiamine is linked to the complex of BCA52141_I2383 [thiQ] + BCA52141_I2385 [thiP] + BCA52141_I2387 [thiB] (relation type not given).
Fe3+ is linked to the complex of BCA52141_II0199 [afuC]/BCA52141_II0236 [afuC] + BCA52141_II0198 [afuB]/BCA52141_II0238 [afuB] + BCA52141_II0195 [afuA]/BCA52141_II0237 [afuA] (relation type not given).
Molybdate is linked to the complex of BCA52141_II1097 [modC] + BCA52141_II1098 [modB] + BCA52141_II1100 [modA] (relation type not given).
L-Cystine is linked to BCA52141_II0257 [tcyC] (relation type not given).
L-Amino acid is linked to the complex of BCA52141_I0537 [aapP]/BCA52141_I2073 [aapP] + BCA52141_I0540 [aapM] + BCA52141_I0542 [aapQ] + BCA52141_I0543 [aapJ]/BCA52141_II1664 [aapJ] (relation type not given).
Lipoprotein is linked to the complex of BCA52141_I0410 [lolD] + BCA52141_I0411 [lolC_E_F] (relation type not given).
Mannopine is linked to the complex of BCA52141_II1412 [attB] + BCA52141_II1408 [attA1] + BCA52141_II1413 [attC] + BCA52141_II1411 [attA2] (relation type not given).
Putrescine is linked to the complex of BCA52141_I2617 [potI] + BCA52141_I2614 [potG] + BCA52141_I2610 [potF] + BCA52141_I2616 [potH] (relation type not given).
Lipopolysaccharide is linked to the complex of BCA52141_I1439 [lptB] + BCA52141_I0628 [lptG] + BCA52141_I0627 [lptF] (relation type not given).
Heme is linked to the complex of BCA52141_I1546 [ccmA] + BCA52141_I1544 [ccmB] + BCA52141_I1543 [ccmC] (relation type not given).
Maltose/Maltodextrin is linked to BCA52141_II0447 [malK] group (BCA52141_II0447 [malK], BCA52141_II0753 [malK], BCA52141_I1302 [msmX], BCA52141_II0153 [msmX], BCA52141_II0252 [msmX], BCA52141_II1281 [msmX]) (relation type not given).
Betaine/Choline/L-Proline is linked to the complex of BCA52141_I2656 [proV]/BCA52141_II0162 [proV] + BCA52141_I2658 [proW]/BCA52141_II0165 [proW] + BCA52141_I2660 [proX]/BCA52141_II0166 [proX] (relation type not given).
Betaine/Choline/L-Proline is linked to the complex of BCA52141_I1330 [opuA] + BCA52141_I1329 [opuBD]/BCA52141_I1331 [opuBD] + BCA52141_I1326 [opuC] (relation type not given).
Galactose oligosaccharide/Cyclomaltodextrin/Maltodextrin is linked to BCA52141_II0447 [malK] group (relation type not given).
L-Valine/L-Leucine/L-Isoleucine is linked to the complex of BCA52141_I2343 [livF] group (BCA52141_I2343 [livF], BCA52141_II0640 [livF], BCA52141_II1193 [livF], BCA52141_II1256 [livF], BCA52141_II1291 [livF], BCA52141_II1652 [livF]) + BCA52141_II0642 [livG] group (BCA52141_II0642 [livG], BCA52141_II1295 [livG], BCA52141_I2339 [livG], BCA52141_II1194 [livG], BCA52141_II1257 [livG], BCA52141_II1653 [livG]) + BCA52141_I2337 [livM] group (BCA52141_I2337 [livM], BCA52141_II1196 [livM], BCA52141_II1260 [livM], BCA52141_II1650 [livM]) + BCA52141_I2335 [livH] group (BCA52141_I2335 [livH], BCA52141_II0645 [livH], BCA52141_II1197 [livH], BCA52141_II1261 [livH], BCA52141_II1296 [livH], BCA52141_II1651 [livH]) + BCA52141_I1680 [livK] group (BCA52141_I1680 [livK], BCA52141_I2346 [livK], BCA52141_I2349 [livK], BCA52141_I3119 [livK], BCA52141_II0633 [livK], BCA52141_II0647 [livK], BCA52141_II1200 [livK], BCA52141_II1262 [livK], BCA52141_II1299 [livK], BCA52141_II1655 [livK]) (relation type not given).
Melibiose/Raffinose/Isomaltotriose is linked to the complex of BCA52141_I1302 [msmX] group (BCA52141_I1302 [msmX], BCA52141_II0153 [msmX], BCA52141_II0252 [msmX], BCA52141_II1281 [msmX]) + BCA52141_II0449 [msmG] + BCA52141_II0450 [msmF] + BCA52141_II0453 [msmE] (relation type not given).
Mannitol/D-Sorbitol is linked to BCA52141_II0447 [malK] group (relation type not given).
D-Methionine is linked to the complex of BCA52141_II1642 [metN] + BCA52141_II1640 [metI] + BCA52141_I1717 [metQ]/BCA52141_II1643 [metQ] (relation type not given).
Sucrose/Maltose/alpha,alpha-Trehalose is linked to BCA52141_I1302 [msmX] group (relation type not given).
Oligopeptide is linked to the complex of BCA52141_II0428 [oppF] + BCA52141_II0425 [oppC] + BCA52141_II0423 [oppB] + BCA52141_II0419 [oppA]/BCA52141_II0422 [oppA] (relation type not given).
Dipeptide/Heme/5-Aminolevulinate is linked to the complex of BCA52141_I2654 [dppF] + BCA52141_I2653 [dppD] + BCA52141_I2652 [dppC] + BCA52141_I2651 [dppB] + BCA52141_I2649 [dppA] (relation type not given).
alpha,alpha-Trehalose/Maltose is linked to the complex of BCA52141_II0447 [malK]/BCA52141_II0753 [malK] + BCA52141_II0755 [thuG] + BCA52141_II0756 [thuF] + BCA52141_II0757 [thuE] (relation type not given).
Nickel(2+) is linked to the complex of BCA52141_II0064 [nikE] + BCA52141_II0063 [nikD] + BCA52141_II0062 [nikC] + BCA52141_II0061 [nikB] + BCA52141_II0059 [nikA] (relation type not given).
Cellobiose is linked to BCA52141_I1302 [msmX] group (relation type not given).
alpha-1,5-L-Arabinobiose/alpha-1,5-L-Arabinotriose/alpha-1,5-L-Arabinotetraose is linked to BCA52141_I1302 [msmX] group (relation type not given).
Chitobiose is linked to BCA52141_I1302 [msmX] group (relation type not given).
Phospholipid is linked to the complex of BCA52141_I0097 [mlaF] + BCA52141_I0099 [mlaE] + BCA52141_I0095 [mlaD] (relation type not given).
D-Glucose/D-Mannose is linked to the complex of BCA52141_I1302 [msmX] group + BCA52141_II0251 [gtsC] + BCA52141_II0250 [gtsB] + BCA52141_II0248 [gtsA] (relation type not given).
Adenosine/Inosine/Uridine is linked to the complex of BCA52141_II0380 [bmpA]/BCA52141_II1224 [bmpA] + BCA52141_II0377 [nupC]/BCA52141_II1234 [nupC] + BCA52141_II0374 [nupA]/BCA52141_II1226 [nupA] + BCA52141_II0375 [nupB]/BCA52141_II1233 [nupB] (relation type not given).
Zinc cation is linked to the complex of BCA52141_II1387 [znuC] + BCA52141_II1385 [znuB] + BCA52141_II1389 [znuA] (relation type not given).
D-Xylose is linked to the complex of BCA52141_II0816 [xylG]/BCA52141_II1338 [xylG] + BCA52141_II0815 [xylH]/BCA52141_II1336 [xylH] + BCA52141_II0817 [xylF]/BCA52141_II1339 [xylF] (relation type not given).
AI-2/D-Ribose/D-Xylose is linked to the complex of BCA52141_I0840 [rbsA]/BCA52141_II1587 [rbsA] + BCA52141_I0839 [rbsC]/BCA52141_II1588 [rbsC]/BCA52141_II1590 [rbsC] + BCA52141_I0837 [rbsB]/BCA52141_II1585 [rbsB] (relation type not given).
Cobalt ion is linked to the complex of BCA52141_I2995 [cbiQ] + BCA52141_I2999 [cbiM] + BCA52141_I2994 [cbiO] (relation type not given).
Nickel is linked to the complex of BCA52141_I2995 [cbiQ] + BCA52141_I2999 [cbiM] + BCA52141_I2994 [cbiO] + BCA52141_I3001 [cbiK] (relation type not given).
Biotin is linked to BCA52141_I0875 [bioY]/BCA52141_I2445 [bioY] (relation type not given).
Erythritol is linked to the complex of BCA52141_II1831 [eryE] + BCA52141_II1833 [eryF] + BCA52141_II1835 [eryG] (relation type not given).
Xylitol is linked to the complex of BCA52141_I2579 [xltA] + BCA52141_I2580 [xltB] + BCA52141_I2581 [xltC] (relation type not given).
Biotin is linked to BCA52141_I0875 [bioY]/BCA52141_I2445 [bioY] (relation type not given).

Genes
BCA52141_I3056: sulfate ABC transporter, sulfate-binding protein [K02048]
BCA52141_I1521: sulfate ABC transporter [K23163]
BCA52141_I1518: sulfate ABC transporter, permease protein CysT [K02046]
BCA52141_I3058: sulfate ABC transporter, permease protein CysT [K02046]
BCA52141_I1517: sulfate ABC transporter [K02047]
BCA52141_I3060: sulfate ABC transporter, permease protein CysW [K02047]
BCA52141_I1515: sulfate ABC transporter, ATP-binding protein [K02045; EC 7.3.2.3]
BCA52141_II0790: ABC transporter periplasmic binding protein [K15553]
BCA52141_II1273: Bacterial extracellular solute-binding protein, family 3 [K15553]
BCA52141_II0788: binding-protein-dependent transport system inner membrane component [K15554]
BCA52141_II1271: ABC transporter related protein [K15554]
BCA52141_II0787: sulfonate/nitrate/taurine transport system ATP-binding protein [K15555; EC 7.6.2.14]
BCA52141_II1272: ABC transporter related protein [K15555; EC 7.6.2.14]
BCA52141_I1348: NLPA lipoprotein [K15598]
BCA52141_I1352: ABC transporter [K15599]
BCA52141_II1100: molybdenum ABC transporter [K02020]
BCA52141_II1098: molybdate ABC transporter permease protein [K02018]
BCA52141_II1097: molybdenum import ATP-binding protein modC [K02017; EC 7.3.2.5]
BCA52141_II0195: ABC transporter [K02012]
BCA52141_II0237: family 1 extracellular solute-binding protein [K02012]
BCA52141_II0198: Ferric transport system permease protein fbpB [K02011]
BCA52141_II0238: binding-protein-dependent transport systems inner membrane component [K02011]
BCA52141_II0199: ABC transporter, ATP-binding protein [K02010; EC 7.2.2.7]
BCA52141_II0236: ABC transporter-like protein [K02010; EC 7.2.2.7]
BCA52141_I2387: thiamin/thiamine pyrophosphate ABC transporter binding protein [K02064]
BCA52141_I2385: thiamine/thiamine pyrophosphate ABC transporter, permease protein [K02063]
BCA52141_I2383: thiamine transporter membrane protein [K02062; EC 7.6.2.15]
BCA52141_I2610: extracellular solute-binding protein family 1 [K11073]
BCA52141_I2617: ornithine carbamoyltransferase [K11074]
BCA52141_I2616: binding-protein-dependent transport system inner membrane component [K11075]
BCA52141_I2614: polyamine ABC transporter, ATP-binding protein [K11076; EC 7.6.2.16]
BCA52141_II1413: ABC transporter substrate-binding protein [K11077]
BCA52141_II1412: binding-protein-dependent transport system inner membrane component [K11078]
BCA52141_II1411: ABC transporter permease [K11079]
BCA52141_II1408: spermidine/putrescine transport ATP-binding protein PotA [K11080]
BCA52141_I2660: glycine betaine/L-proline ABC transporter, periplasmic glycine betaine-binding protein, putative [K02002]
BCA52141_II0166: ABC-type proline/glycine betaine transport systems, periplasmic component [K02002]
BCA52141_I2658: binding-protein-dependent transport system inner membrane component [K02001]
BCA52141_II0165: binding-protein-dependent transport systems inner membrane component [K02001]
BCA52141_I2656: ABC glycine betaine/L-proline transporter [K02000; EC 7.6.2.9]
BCA52141_II0162: glycine betaine/L-proline transport ATP binding subunit [K02000; EC 7.6.2.9]
BCA52141_I1326: osmoprotectant transport system substrate-binding protein [K05845]
BCA52141_I1329: binding-protein-dependent transport system inner membrane component [K05846]
BCA52141_I1331: osmoprotectant transport system permease [K05846]
BCA52141_I1330: ATP/GTP-binding site domain-containing protein A [K05847; EC 7.6.2.9]
BCA52141_II0447: sugar ABC transporter [K10111; EC 7.5.2.-]
BCA52141_II0753: ABC transporter [K10111; EC 7.5.2.-]
BCA52141_I1302: sugar ABC transporter, ATP-binding protein [K10112; EC 7.5.2.-]
BCA52141_II0153: ABC-type sugar transport systems, ATPase component [K10112; EC 7.5.2.-]
BCA52141_II0252: Maltose/maltodextrin import ATP-binding protein [K10112; EC 7.5.2.-]
BCA52141_II1281: ABC transporter [K10112; EC 7.5.2.-]
BCA52141_II0453: extracellular solute-binding protein family 1 [K10117]
BCA52141_II0450: ABC-type sugar transport systems, permease component [K10118]
BCA52141_II0449: Maltose transport system permease protein MALG [K10119]
BCA52141_II0757: trehalose/maltose transport system substrate-binding protein [K10236]
BCA52141_II0756: binding-protein-dependent transport system inner membrane component [K10237]
BCA52141_II0755: trehalose/maltose transport system permease [K10238]
BCA52141_II1684: sugar ABC transporter, periplasmic sugar-binding protein [K10546]
BCA52141_II1690: Monosaccharide-transporting ATPase [K10547]
BCA52141_II1688: multiple sugar transport system ATP-binding protein [K10548; EC 7.5.2.-]
BCA52141_I0095: ABC transporter, periplasmic substrate-binding protein [K02067]
BCA52141_I0099: ABC-type transport system involved in resistance to organic solvents, permease component [K02066]
BCA52141_I0097: ABC transporter related protein [K02065]
BCA52141_II0380: ABC transporter periplasmic-binding protein [K07335]
BCA52141_II1224: adenine nucleotide translocator 1 [K07335]
BCA52141_II0375: inner-membrane translocator [K23535]
BCA52141_II1233: inner-membrane translocator [K23535]
BCA52141_II0377: inner-membrane translocator [K23536]
BCA52141_II1234: inner-membrane translocator [K23536]
BCA52141_II0374: ABC transporter [K23537]
BCA52141_II1226: ABC transporter [K23537]
BCA52141_II0248: ABC-type sugar transport system, periplasmic component [K17315]
BCA52141_II0250: ABC-type sugar transport systems, permease component [K17316]
BCA52141_II0251: multiple sugar transport system permease [K17317]
BCA52141_I0837: periplasmic binding protein/LacI transcriptional regulator [K10439]
BCA52141_II1585: rhizopine-binding protein [K10439]
BCA52141_I0839: ribose ABC transporter permease [K10440]
BCA52141_II1588: Bacterial inner-membrane translocator [K10440]
BCA52141_II1590: sugar ABC transporter [K10440]
BCA52141_I0840: ABC transporter [K10441; EC 7.5.2.7]
BCA52141_II1587: simple sugar transport system ATP-binding protein [K10441; EC 7.5.2.7]
BCA52141_II0817: periplasmic binding protein/LacI transcriptional regulator [K10543]
BCA52141_II1339: D-xylose ABC transporter, D-xylose-binding protein [K10543]
BCA52141_II0815: inner-membrane translocator [K10544]
BCA52141_II1336: D-xylose transport system permease [K10544]
BCA52141_II0816: MglA protein [K10545; EC 7.5.2.10]
BCA52141_II1338: D-xylose ABC transporter, ATP-binding protein [K10545; EC 7.5.2.10]
BCA52141_II1835: periplasmic binding protein/LacI transcriptional regulator [K17202]
BCA52141_II1833: monosaccharide-transporting ATPase [K17203]
BCA52141_II1831: ATP/GTP-binding site-containing protein A [K17204]
BCA52141_I2581: rhizopine-binding protein precursor [K17205]
BCA52141_I2580: Ribose/xylose/arabinose/galactoside ABC-type transport systems, permease component [K17206]
BCA52141_I2579: sugar ABC transporter ATP-binding component [K17207]
BCA52141_I1780: phosphate ABC transporter [K02040]
BCA52141_I1777: phosphate ABC transporter [K02037]
BCA52141_I1774: phosphate ABC transporter [K02038]
BCA52141_I1773: phosphate ABC transporter, ATP-binding protein [K02036; EC 7.3.2.1]
BCA52141_I0543: lysine-arginine-ornithine-binding periplasmic protein [K09969]
BCA52141_II1664: solute-binding protein/glutamate receptor [K09969]
BCA52141_I0542: polar amino acid ABC transporter [K09970]
BCA52141_I0540: polar amino acid ABC transporter [K09971]
BCA52141_I0537: Glutamate/glutamine/aspartate/asparagine transport ATP-binding protein bztD [K09972; EC 7.4.2.1]
BCA52141_I2073: glutamate/glutamine/aspartate/asparagine transport ATP-binding protein bztD [K09972; EC 7.4.2.1]
BCA52141_II0257: putative amino-acid ABC transporter ATP-binding protein [K10010; EC 7.4.2.1]
BCA52141_I1680: extracellular ligand-binding receptor [K01999]
BCA52141_I2346: ABC-type branched-chain amino acid transport systems, periplasmic component [K01999]
BCA52141_I2349: Leu/Ile/Val-binding protein [K01999]
BCA52141_I3119: extracellular ligand-binding receptor [K01999]
BCA52141_II0633: Leu/Ile/Val-binding protein family [K01999]
BCA52141_II0647: Leu/Ile/Val-binding protein [K01999]
BCA52141_II1200: Leu/Ile/Val-binding protein family [K01999]
BCA52141_II1262: Extracellular ligand-binding receptor [K01999]
BCA52141_II1299: ABC-type branched-chain amino acid transport systems, periplasmic component [K01999]
BCA52141_II1655: Leu/Ile/Val-binding protein family [K01999]
BCA52141_I2335: high-affinity branched-chain amino acid transport system permease LIVH [K01997]
BCA52141_II0645: branched-chain amino acid ABC transporter [K01997]
BCA52141_II1197: branched-chain amino acid transport system permease [K01997]
BCA52141_II1261: high-affinity branched-chain amino acid transporter membrane protein [K01997]
BCA52141_II1296: Branched-chain amino acid ABC-type transport system, permease component [K01997]
BCA52141_II1651: inner-membrane translocator [K01997]
BCA52141_I2337: inner-membrane translocator [K01998]
BCA52141_II0642: branched-chain amino acid ABC transporter, ATP-binding protein [K01995]
BCA52141_II1196: bacterial inner-membrane translocator [K01998]
BCA52141_II1260: bacterial inner-membrane translocator [K01998]
BCA52141_II1295: hypothetical protein [K01995]
BCA52141_II1650: inner-membrane translocator [K01998]
BCA52141_I2339: ABC transporter related protein [K01995]
BCA52141_II1194: ABC transporter [K01995]
BCA52141_II1257: branched-chain amino acid ABC transporter, ATP-binding protein [K01995]
BCA52141_II1653: branched-chain amino acid ABC transporter, ATP-binding protein [K01995]
BCA52141_I2343: ABC-type branched-chain amino acid transport system [K01996]
BCA52141_II0640: ABC transporter [K01996]
BCA52141_II1193: ATP-binding protein [K01996]
BCA52141_II1256: ABC-type branched-chain amino acid transport systems, ATPase component [K01996]
BCA52141_II1291: ABC transporter [K01996]
BCA52141_II1652: ABC transporter ATP-binding protein [K01996]
BCA52141_I1717: D-methionine transport system substrate-binding protein [K02073]
BCA52141_II1643: lipoprotein YaeC family protein [K02073]
BCA52141_II1640: binding-protein-dependent transport system inner membrane component [K02072]
BCA52141_II1642: ABC transporter ATP-binding protein [K02071]
BCA52141_II0419: peptide/nickel transport system substrate-binding protein [K15580]
BCA52141_II0422: bacterial extracellular solute-binding protein, family 5 [K15580]
BCA52141_II0423: oligopeptide transport system permease protein OPPB [K15581]
BCA52141_II0425: binding-protein-dependent transport systems inner membrane component [K15582]
BCA52141_II0428: ABC transporter [K10823]
BCA52141_I2649: periplasmic dipeptide transport protein precursor [K12368]
BCA52141_I2651: alkaline phosphatase [K12369]
BCA52141_I2652: binding-protein-dependent transport system inner membrane component [K12370]
BCA52141_I2653: ABC transporter related protein [K12371]
BCA52141_I2654: ABC transporter ATP-binding component [K12372]
BCA52141_II0059: nickel ABC transporter [K15584]
BCA52141_II0061: nickel ABC transporter, permease subunit NikB [K15585]
BCA52141_II0062: binding-protein-dependent transport system inner membrane component [K15586]
BCA52141_II0063: nickel import ATP-binding protein nikD [K15587; EC 7.2.2.11]
BCA52141_II0064: nickel import ATP-binding protein nikE [K10824; EC 7.2.2.11]
BCA52141_I1685: extracellular solute-binding protein [K13893]
BCA52141_I1687: extracellular solute-binding protein family 5 [K13893]
BCA52141_I1689: binding-protein-dependent transport system inner membrane component [K13894]
BCA52141_I1690: binding-protein-dependent transport system inner membrane component [K13895]
BCA52141_I1691: peptide ABC transporter [K13896]
BCA52141_II1389: high-affinity zinc uptake system protein znuA [K09815]
BCA52141_II1385: ABC 3 transport family protein [K09816]
BCA52141_II1387: Zinc import ATP-binding protein znuC [K09817; EC 7.2.2.20]
BCA52141_I2999: cobalt transporter CbiM [K02007]
BCA52141_I2995: cobalt ABC transporter [K02008]
BCA52141_I2994: ABC cobalt transporter [K02006]
BCA52141_I3001: ABC cobalt transporter [K10094]
BCA52141_I2997: hypothetical protein [K16915]
BCA52141_I0875: Protein bioY [K03523]
BCA52141_I2445: BioY protein [K03523]
BCA52141_I0411: lipoprotein releasing system, transmembrane protein, LolC/E family protein [K09808]
BCA52141_I0410: lipoprotein-releasing system ATP-binding protein lolD [K09810; EC 7.6.2.-]
BCA52141_I1541: heme exporter protein CcmD [K02196]
BCA52141_I1543: heme exporter protein CcmC [K02195]
BCA52141_I1544: heme exporter protein CcmB [K02194]
BCA52141_I1546: heme ABC exporter, ATP-binding protein CcmA [K02193; EC 7.6.2.5]
BCA52141_I0627: permease YjgP/YjgQ family protein [K07091]
BCA52141_I0628: hypothetical protein [K11720]
BCA52141_I1439: ABC transporter ATP-binding protein [K06861; EC 7.5.2.5]
BCA52141_II0798: nitrous-oxide reductase [K19341]
BCA52141_II0799: ABC transporter ATPase [K19340]
BCA52141_I2011: cell division protein FtsX [K09811]
BCA52141_I2009: cell division ATP-binding protein FtsE [K09812]
BCA52141_II1495: ATP-coupled transporter [K11085; EC 7.5.2.6]
BCA52141_I0985: ABC transporter [K24821]
BCA52141_I2709: ABC transporter related protein [K18893]
BCA52141_I2712: ATP-binding protein B [K18893]
BCA52141_II0460: ABC transporter [K16012]
BCA52141_II0461: ATP-binding/permease cydD [K16013]
BCA52141_I2526: macrolide export ATP-binding/permease macB [K05685; EC 7.6.2.-]
BCA52141_I2802: ABC transporter domain protein [K02471]

This pathway is ABC transporters - Brucella canis HSK A52141.
KEGG pathway bsk02010
Class: Environmental Information Processing > Membrane transport

The ATP-binding cassette (ABC) transporters form one of the largest known protein families, and are widespread in bacteria, archaea, and eukaryotes. They couple ATP hydrolysis to active transport of a wide variety of substrates such as ions, sugars, lipids, sterols, peptides, proteins, and drugs. The structure of a prokaryotic ABC transporter usually consists of three components; typically two integral membrane proteins each having six transmembrane segments, two peripheral proteins that bind and hydrolyze ATP, and a periplasmic (or lipoprotein) substrate-binding protein. Many of the genes for the three components form operons as in fact observed in many bacterial and archaeal genomes. On the other hand, in a typical eukaryotic ABC transporter, the membrane spanning protein and the ATP-binding protein are fused, forming a multi-domain protein with the membrane-spanning domain (MSD) and the nucleotide-binding domain (NBD).
